One subsystem of Faecalibacterium_prausnitzii_A2-165_SEED_model (Waschina/gapseqEval), a genome-scale metabolic model of Faecalibacterium prausnitzii: 3 reactions and 3 genes.
The model file names no subsystems; reactions are grouped by the subsystem or pathway that their identifiers have in BiGG, VMH, KEGG or MetaCyc, so a group may be only a fragment of its pathway.

- H2O + 2-Hydroxy-6-oxonona-2,4-diene-1,9-dioate -> Succinate + H+ + Oxopent-4-enoate in the cytosol_0. 2 Hydroxy 6 oxonona 2 4 diene 1 9 dioate succinylhydrolase (EC 3.7.1.-, 3.7.1.14), encoded by fig|411483.3.peg.2297.
- H2O + 2-Hydroxy-6-ketononatrienedioate -> H+ + Fumarate + Oxopent-4-enoate in the cytosol_0. 2-hydroxy-6-ketononotrienedioate hydrolase (EC 3.7.1.-, 3.7.1.14), encoded by fig|411483.3.peg.2297.
- 2-Oxoglutarate + L-Phenylalanine <-> L-Glutamate + Phenylpyruvate in the cytosol_0. L-Phenylalanine:2-oxoglutarate aminotransferase (EC 2.6.1.1, 2.6.1.5, 2.6.1.57), encoded by fig|411483.3.peg.542 or (fig|411483.3.peg.398 and unknown gene).

Subsystem: Phenylalanine metabolism